Inorganic polyphosphates metabolism in Pseudomonas putida KT2440
Subsystem of m9-EX_glc_e:7.44Context_Model (extrevaro/e-merlin), a genome-scale metabolic model of Pseudomonas putida KT2440. It holds 3 reactions and 2 genes.
The model file names no subsystems; reactions are grouped by the subsystem or pathway that their identifiers have in BiGG, VMH, KEGG or MetaCyc, so a group may be only a fragment of its pathway.

1. Inorganic diphosphatase (IDPh_1)
   H2O + Diphosphate → 2 Phosphate  (cytosol)
   Genes: PP_0538

2. Polyphosphate utilization  GDP dependent (PPK50_B)
   47 GDP C10H12N5O11P2 + Polyphosphate 50 → 47 GTP C10H12N5O14P3 + Inorganic triphosphate  (cytosol)
   Genes: PP_5217

3. Polyphosphate kinase  PolyP synthesis (PPK50r)
   47 ATP C10H12N5O13P3 + Inorganic triphosphate ⇌ 47 ADP C10H12N5O10P2 + Polyphosphate 50  (cytosol)
   Genes: PP_5217

Genes: PP_5217, PP_0538